Organism: Bos taurus
Category: Metabolite Pathway / Metabolic
Propagated by homology from SMP0032064

Description
A triglyceride (TG, triacylglycerol, TAG, or triacylglyceride) is an ester derived from glycerol and three fatty acids. Triglycerides are the main constituents of body fat in humans and other animals, as well as vegetable fat. They are also present in the blood to enable the bidirectional transference of adipose fat and blood glucose from the liver, and are a major component of human skin oils. (Wikipedia) De novo biosynthesis of triglycerides is also known as the phosphatidic acid pathway, and it is mainly associated with the liver and adipose tissue. All membrane-localized enzymes are coloured dark green in the image. First, dihydroxyacetone phosphate (or glycerone phosphate) from glycolysis is used by the cytosolic enzyme glycerol-3-phosphate dehydrogenase [NAD(+)] to synthesize sn-glycerol 3-phosphate. Second, the mitochondrial outer membrane enzyme glycerol-3-phosphate acyltransferase esterifies an acyl-group to the sn-1 position of sn-glycerol 3-phosphate to form 1-acyl-sn-glycerol 3-phosphate (lysophosphatidic acid or LPA). The next three steps are localized to the endoplasmic reticulum membrane. The enzyme 1-acyl-sn-glycerol-3-phosphate acyltransferase converts LPA into phosphatidic acid (1,2-diacyl-sn-glycerol 3-phosphate) by esterifying an acyl-group to the sn-2 position of the glycerol backbone. Next, magnesium-dependent phosphatidate phosphatase catalyzes the conversion of phosphatidic acid into diacylglycerol. Last, the enzyme diacylglycerol O-acyltransferase synthesizes triacylglycerol from diacylglycerol and a fatty acyl-CoA.

Proteins
Glycerol-3-phosphate dehydrogenase [NAD(+)], cytoplasmic (GPD1, Q5EA88)

Metabolites
Coenzyme A; Decanoyl-CoA; DG(10:0/i-12:0/0:0); Dihydroxyacetone phosphate; Glycerol 3-phosphate; Hydrogen Ion; Isododecanoyl-CoA; LysoPA(10:0/0:0); NAD; NADH; PA(10:0/i-12:0); Phosphate; Tetradecanoyl-CoA ; TG(10:0/i-12:0/14:0); Water

Reactions among these elements
1. Dihydroxyacetone phosphate + NADH => Glycerol 3-phosphate + NAD; catalysed by Glycerol-3-phosphate dehydrogenase [NAD(+)], cytoplasmic (GPD1)
2. Decanoyl-CoA + Glycerol 3-phosphate => Coenzyme A + LysoPA(10:0/0:0); catalysed by Glycerol-3-phosphate acyltransferase (GNPAT), glycerol-3-phosphate acyltransferase
3. LysoPA(10:0/0:0) + Isododecanoyl-CoA => Coenzyme A + PA(10:0/i-12:0); catalysed by 1-Acyl-sn-glycerol-3-phosphate acyltransferase (AGPAT1)
4. PA(10:0/i-12:0) + Water => DG(10:0/i-12:0/0:0) + Phosphate; catalysed by Phosphatidate phosphatase
5. DG(10:0/i-12:0/0:0) + Tetradecanoyl-CoA  => TG(10:0/i-12:0/14:0) + Coenzyme A; catalysed by Diacylglycerol O-acyltransferase

References
PMID 16305752, PMID 16276094, PMID 11860120, PMID 19393038, PMID 11827942, PMID 12077321

Pathway: De Novo Triacylglycerol Biosynthesis TG(10:0/i-12:0/14:0) (SMP0158824)